oleate biosynthesis IV (anaerobic) in an organism or community that the file does not name
Subsystem of 0_base (AuReMe/MeneVal), a genome-scale metabolic model of an organism or community that the file does not name. It holds 10 reactions and 5 genes.
The model file names no subsystems; reactions are grouped by the subsystem or pathway that their identifiers have in BiGG, VMH, KEGG or MetaCyc, so a group may be only a fragment of its pathway.

reaction | equation | compartment | EC | gene rule | PMID
RXN-16614 | a (2E)-dodec-2-enoyl-[acp] -> a (3Z)-dodec-3-enoyl-[acp] | cytosol | - | c1090 | -
RXN-16615 | a (3Z)-dodec-3-enoyl-[acp] + a malonyl-[acp] + H+ -> a (5Z)-3-oxo-tetradec-5-enoyl-[acp] + a soluble [acyl-carrier protein] + CO2 | cytosol | - | (c1365) or (c1360) or (c2869) | -
RXN-16619 | a (3R,5Z)-3-hydroxy-tetradec-5-enoyl-[acp] -> H2O + a (2E,5Z)-tetradeca-2,5-dienoyl-[acp] | cytosol | - | c1090 | -
RXN-16620 | NADH + a (2E,5Z)-tetradeca-2,5-dienoyl-[acp] + H+ -> NAD+ + a (5Z)-tetradec-5-enoyl-[acp] | cytosol | - | c1759 | -
RXN-16621 | a (5Z)-tetradec-5-enoyl-[acp] + a malonyl-[acp] + H+ -> a (7Z)-3-oxo-hexadec-7-enoyl-[acp] + a soluble [acyl-carrier protein] + CO2 | cytosol | - | (c1365) or (c1360) or (c2869) | -
RXN-16623 | a (3R,7Z)-3-hydroxy-hexadec-7-enoyl-[acp] -> H2O + a (2E,7Z)-hexadeca-2,7-dienoyl-[acp] | cytosol | - | c1090 | -
RXN-16624 | a (2E,7Z)-hexadeca-2,7-dienoyl-[acp] + NADH + H+ -> NAD+ + a (7Z)-hexadec-7-enoyl-[acp] | cytosol | - | c1759 | -
RXN-16625 | a malonyl-[acp] + a (7Z)-hexadec-7-enoyl-[acp] + H+ -> a soluble [acyl-carrier protein] + a (9Z)-3-oxo-octadec-9-enoyl-[acp] + CO2 | cytosol | - | (c1365) or (c1360) or (c2869) | -
RXN-16627 | a (3R,9Z)-3-hydroxy-octadec-9-enoyl-[acp] -> H2O + a (2E,9Z)-octadeca-2,9-dienoyl-[acp] | cytosol | - | c1090 | -
RXN-16628 | a (2E,9Z)-octadeca-2,9-dienoyl-[acp] + NADH + H+ -> NAD+ + an oleoyl-[acp] | cytosol | - | c1759 | -